One subsystem of SRR9274647.asm1 (Gibbons-Lab/2021_microbiome_course_data), a genome-scale metabolic model of an organism or community that the file does not name: 6 reactions and 5 genes.
The model file names no subsystems; reactions are grouped by the subsystem or pathway that their identifiers have in BiGG, VMH, KEGG or MetaCyc, so a group may be only a fragment of its pathway.

1. N-Acetylneuraminate pyruvate-lyase, EC 2.5.1.56
   N-Acetyl-D-mannosamine + H2O + Phosphoenolpyruvate <-> N-Acetylneuraminate + Phosphate  (cytosol)

2. Murein D,D-carboxypeptidase (murein5p3p) (periplasm), EC 3.4.16.4
   H2O + Two linked disacharide pentapeptide and tripeptide murein units (uncrosslinked, middle of chain) -> D-Alanine + Two linked disacharide tetrapeptide and tripeptide murein units (uncrosslinked, middle of chain)  (periplasm)

3. Murein polymerizing transglycosylase
   2 Undecaprenyl-diphospho-N-acetylmuramoyl-(N-acetylglucosamine)-L-ala-D-glu-meso-2,6-diaminopimeloyl-D-ala-D-ala [cytosol] -> 2 H+ [cytosol] + Two linked disacharide pentapeptide murein units (uncrosslinked, middle of chain) [periplasm] + 2 Undecaprenyl diphosphate [cytosol]
   Genes: k141_12_7 or k141_19_192 or k141_19_197 or k141_6_25 or (k141_12_7 and k141_19_192) or (k141_19_192 and k141_6_25)

4. Murein crosslinking transpeptidase 1A:(A2pm->D-ala) (periplasm)
   Two linked disacharide pentapeptide murein units (uncrosslinked, middle of chain) -> D-Alanine + Two disacharide linked murein units, pentapeptide crosslinked tetrapeptide (A2pm->D-ala) (middle of chain)  (periplasm)
   Genes: k141_12_7 or k141_19_197 or k141_5_116 or k141_6_25 or (k141_5_116 and k141_6_25)

5. Murein L,D-carboxypeptidase (murein5px4p) (periplasm), EC 3.4.17.13
   H2O + Two disacharide linked murein units, pentapeptide crosslinked tetrapeptide (A2pm->D-ala) (middle of chain) -> D-Alanyl-D-alanine + Two disacharide linked murein units, tripeptide crosslinked tetrapeptide (A2pm->D-ala) (middle of chain)  (periplasm)

6. Murein crosslinking transpeptidase 1B:(A2pm->A2pm) (periplasm)
   Two linked disacharide pentapeptide murein units (uncrosslinked, middle of chain) -> D-Alanyl-D-alanine + Two disacharide linked murein units, pentapeptide corsslinked tripeptide (A2pm->A2pm) (middle of chain)  (periplasm)
   Genes: k141_12_7 or k141_5_116 or k141_6_25

Subsystem: Murein Biosynthesis